Miscellaneous in Bacteroides fragilis HMW 616
Subsystem of AGORA2 Bacteroides fragilis HMW 616, a genome-scale metabolic model of Bacteroides fragilis HMW 616, version 2.01. It holds 16 reactions and 37 genes.

1. alpha-amino acid:NADP+ oxidoreductase (deaminating)
   alpha-Amino acid + H2O + NADP+ <-> 2-Oxocarboxylate + NADPH + Ammonium  (cytosol)
   Genes: WP_005821599.1

2. ADP:alpha-D-aldose-1-phosphate adenylyltransferase
   ADP + beta-L-Aldose 1-phosphate <-> ADP-aldose + phosphate  (cytosol)
   Genes: WP_005776456.1

3. Amide hydrolase
   Amide + H2O <-> R total + Ammonium  (cytosol)
   Genes: (HMPREF1205_RS02265 or WP_005779170.1) or (HMPREF1205_RS00865 or HMPREF1205_RS07495 or WP_005805240.1 or WP_005797284.1 or HMPREF1205_RS13565 or WP_005821696.1) or HMPREF1205_RS20820 or HMPREF1205_RS13395

4. cyclic 2,3-diphosphoglycerate synthase
   2,3-bisphosphonato-D-glycerate(5-) + ATP + H+ <-> ADP + Cyclic 2,3-bisphospho-D-glycerate + phosphate  (cytosol)
   Genes: WP_005782445.1 or HMPREF1205_RS06280

5. D-Glyceraldehyde 3-phosphate phosphatase
   L-arginine + Glyceraldehyde 3-phosphate <-> H+ + L-N2-(2-Carboxyethyl)arginine + phosphate  (cytosol)
   Genes: WP_005808243.1 or HMPREF1205_RS07965

6. Carboxylic Acid Dissociation, EC 4.2.1.1
   CO2 + H2O <-> H+ + Bicarbonate  (cytosol)
   Genes: HMPREF1205_RS10105 or WP_005780619.1

7. Peptidylproline Cis-Trans-Isomerase, EC 5.2.1.8
   Peptidylproline-(Omega=0) <-> Peptidylproline-(Omega=180)  (cytosol)
   Genes: HMPREF1205_RS03930 or WP_005811827.1 or WP_005822041.1 or WP_005822038.1 or WP_005822437.1 or WP_005775820.1 or WP_005821663.1 or WP_005805382.1

8. S-Adenosyl-L-Methionine:tRNA Guanine N7-Methyltransferase;, EC 2.1.1.33
   tRNA-Containing-N7-Methylguanine + S-Adenosyl-L-homocysteine + H+ <-> tRNA-Guanine + S-Adenosyl-L-methionine  (cytosol)
   Genes: WP_005819063.1

9. S-Adenosyl-L-methionine:tRNA-uridine 3-(3-amino-3-carboxypropyl)transferase
   tRNA-Uridine + S-Adenosyl-L-methionine <-> 5-Methylthioadenosine + 5 H+ + tRNA 3-(3-amino-3-carboxypropyl)-uridine  (cytosol)
   Genes: HMPREF1205_RS07755

10. Monoamide of a dicarboxylic acid amidohydrolase
   H2O + Monoamide of a dicarboxylic acid <-> Dicarboxylate + Ammonium  (cytosol)
   Genes: HMPREF1205_RS20820

11. alcohol:NAD+ oxidoreductase
   2-Hydroxymethylnaphthalene + NAD+ <-> 2-Naphthaldehyde + H+ + NADH  (cytosol)
   Genes: WP_005819098.1 or WP_005806615.1 or HMPREF1205_RS14360 or HMPREF1205_RS18605

12. alcohol:NAD+ oxidoreductase
   1-Hydroxymethylnaphthalene + NAD+ <-> 1-Naphthaldehyde + H+ + NADH  (cytosol)
   Genes: WP_005819098.1 or WP_005806615.1 or HMPREF1205_RS18605 or HMPREF1205_RS14360

13. primary_alcohol:NAD+ oxidoreductase
   Primary alcohol + NAD+ <-> Aldehyde + H+ + NADH  (cytosol)
   Genes: HMPREF1205_RS18605 or HMPREF1205_RS14360 or WP_005819098.1 or WP_005806615.1

14. [Acetyl-CoA carboxylase] phosphate phosphohydrolase
   [Acetyl-CoA carboxylase] phosphate + H2O <-> [Acetyl-CoA carboxylase] + H+ + phosphate  (cytosol)
   Genes: WP_005823386.1

15. Peroxidase (Multiple Substrates), EC 1.11.1.21, 1.11.1.6, 1.11.1.7
   Hydrogen peroxide + methanol -> formaldehyde + 2 H2O  (cytosol)
   Genes: (HMPREF1205_RS19435 or WP_005818845.1) or (WP_005777720.1 or WP_005820193.1)

16. Secondary_alcohol:NAD+ oxidoreductase
   Secondary alcohol + NAD+ <-> H+ + Ketone + NADH  (cytosol)
   Genes: HMPREF1205_RS18605 or HMPREF1205_RS14360 or WP_005806615.1 or WP_005819098.1